Integrated stress response (ISR) signaling pathway - Burkholderia sp. CCGE1001
KEGG pathway bug04156
Organism: Burkholderia sp. CCGE1001 (Prokaryotes > Bacteria > Betaproteobacteria > Burkholderia)
Derived from the reference map by orthology, which does not show that the pathway is active here.
Class: Cellular Processes > Cell growth and death

## Genes
* BC1001_0927: Heat shock protein Hsp90-like protein [K04079]
* BC1001_R0021: tRNA-Met [K14230]
* BC1001_R0030: tRNA-Met [K14230]
* BC1001_R0049: tRNA-Met [K14230]
* BC1001_0452: chaperone protein DnaK [K04043]
* BC1001_2742: Heat shock protein 70 [K04043]
* BC1001_0639: chaperonin GroEL [K04077; EC 5.6.1.7]
* BC1001_2977: ChaC family protein [K07232; EC 4.3.2.7]
